KBase model GCF_000013045.1: Peptidoglycan biosynthesis
Organism: Salinibacter ruber DSM 13855
7 reactions and 4 genes.
The model file names no subsystems; reactions are grouped by the subsystem or pathway that their identifiers have in BiGG, VMH, KEGG or MetaCyc, so a group may be only a fragment of its pathway.

- H2O + Bactoprenyl diphosphate → Phosphate + 2 H+ + Undecaprenylphosphate in the cytosol. Undecaprenyl-diphosphate phosphohydrolase (EC 3.6.1.27), encoded by SRU_0337.
- Undecaprenylphosphate + UDPMurAc(oyl-L-Ala-D-gamma-Glu-L-Lys-D-Ala-D-Ala) ⇌ UMP + MurAc(oyl-L-Ala-D-gamma-Glu-L-Lys-D-Ala-D-Ala)-diphospho- undecaprenol in the cytosol. UDPMurAc(oyl-L-Ala-D-gamma-Glu-L-Lys-D-Ala-D-Ala):undecaprenyl-phosphate phospho-N-acetylmuramoyl-pentapeptide-transferase (EC 2.7.8.13), encoded by SRU_0557.
- Undecaprenylphosphate + UDP-N-acetylmuramoyl-L-alanyl-D-glutamyl-6-carboxy-L-lysyl-D-alanyl- D-alanine ⇌ UMP + Undecaprenyl-diphospho-N-acetylmuramoyl-L-alanyl-D-glutamyl-meso-2-6-diaminopimeloyl-D-alanyl-D-alanine in the cytosol. UDP-N-acetylmuramoyl-L-alanyl-gamma-D-glutamyl-meso-2,6-diaminopimeloyl-D-alanyl-D-alanine:undecaprenyl-phosphate phospho-N-acetylmuramoyl-pentapeptide-transferase (EC 2.7.8.13), encoded by SRU_0557.
- UDP-N-acetylglucosamine + Undecaprenyl-diphospho-N-acetylmuramoyl-L-alanyl-D-glutamyl-meso-2-6-diaminopimeloyl-D-alanyl-D-alanine ⇌ UDP + Undecaprenyl-diphospho-N-acetylmuramoyl--N-acetylglucosamine-L-ala-D-glu-meso-2-6-diaminopimeloyl-D-ala-D-ala in the cytosol. UDP-N-acetyl-D-glucosamine:undecaprenyl-diphospho-N-acetylmuramoyl-L-alanyl-gamma-D-glutamyl-meso-2,6-diaminopimeloyl-D-alanyl-D-alanine 4-beta-N-acetylglucosaminlytransferase (EC 2.4.1.227), encoded by SRU_0560.
- ATP + NH3 + Undecaprenyl-diphospho-N-acetylmuramoyl--N-acetylglucosamine-L-ala-D-glu-meso-2-6-diaminopimeloyl-D-ala-D-ala → ADP + Phosphate + H+ + Undecaprenyl-diphospho-N-acetylmuramoyl-(N-acetylglucosamine)-L-alanyl-D-glutaminyl-meso-2,6-diaminopimeloyl-D-alanyl-D-alanine in the cytosol. Undecaprenyl-diphospho-N-acetylmuramoyl-(N-acetylglucosamine)- (EC 6.3.1.2), encoded by SRU_0385.
- UDP-N-acetylglucosamine + MurAc(oyl-L-Ala-D-gamma-Glu-L-Lys-D-Ala-D-Ala)-diphospho- undecaprenol ⇌ UDP + Undecaprenyl-diphospho-N-acetylmuramoyl-(N-acetylglucosamine)-L-alanyl-gamma-D-glutamyl-L-lysyl-D-alanyl-D-alanine in the cytosol. UDP-N-acetyl-D-glucosamine:N-acetyl-alpha-D-muramyl(oyl-L-Ala-gamma-D-Glu-L-Lys-D-Ala-D-Ala)-diphosphoundecaprenol 4-beta-N-acetylglucosaminlytransferase (EC 2.4.1.227), encoded by SRU_0560.
- ATP + NH3 + Undecaprenyl-diphospho-N-acetylmuramoyl-(N-acetylglucosamine)-L-alanyl-gamma-D-glutamyl-L-lysyl-D-alanyl-D-alanine → ADP + Phosphate + H+ + Undecaprenyl-diphospho-N-acetylmuramoyl-(N-acetylglucosamine)-L-alanyl-D-isoglutaminyl-L-lysyl-D-alanyl-D-alanine in the cytosol. Undecaprenyl-diphospho-N-acetylmuramoyl-(N-acetylglucosamine)-L-alanyl-gamma-D-glutamyl-L-lysyl-D-alanyl-D-alanine:ammonia ligase (ADP-forming) (EC 6.3.5.-), encoded by SRU_0385.